# Carbon metabolism - Maridesulfovibrio salexigens
KEGG pathway dsa01200
Organism: Maridesulfovibrio salexigens (Prokaryotes > Bacteria > Thermodesulfobacteriota > Maridesulfovibrio)
Genes are placed on KEGG's reference pathway by orthology. The organism may not use every step.
Class: Pathway map

[Glycolysis (Embden-Meyerhof pathway), glucose => pyruvate (module M00001, complete in this genome)]
1. alpha-D-Glucose => alpha-D-Glucose 6-phosphate. ATP + alpha-D-Glucose <=> ADP + alpha-D-Glucose 6-phosphate (R01786, EC 2.7.1.2). Catalysed by glucokinase: Desal_2459.
2. alpha-D-Glucose 6-phosphate <=> D-Fructose 6-phosphate (R13199, EC 5.3.1.9). Catalysed by glucose-6-phosphate isomerase: Desal_3771.
3. D-Fructose 6-phosphate => D-Fructose 1,6-bisphosphate. ATP + D-Fructose 6-phosphate <=> ADP + D-Fructose 1,6-bisphosphate (R00756, EC 2.7.1.11). Catalysed by 6-phosphofructokinase 1: Desal_0013.
4. D-Fructose 1,6-bisphosphate <=> Glycerone phosphate + D-Glyceraldehyde 3-phosphate (R01068, EC 4.1.2.13). Catalysed by fructose-bisphosphate aldolase, class II: Desal_1911; fructose-bisphosphate aldolase, class I: Desal_3250; fructose-bisphosphate aldolase / 2-amino-3,7-dideoxy-D-threo-hept-6-ulosonate synthase: Desal_3065.
5. Glycerone phosphate <=> D-Glyceraldehyde 3-phosphate. D-Glyceraldehyde 3-phosphate <=> Glycerone phosphate (R01015, EC 5.3.1.1). Catalysed by triosephosphate isomerase (TIM): Desal_1936.
6. D-Glyceraldehyde 3-phosphate <=> 3-Phospho-D-glyceroyl phosphate. D-Glyceraldehyde 3-phosphate + Orthophosphate + NAD+ <=> 3-Phospho-D-glyceroyl phosphate + NADH + H+ (R01061, EC 1.2.1.12). Catalysed by glyceraldehyde 3-phosphate dehydrogenase (phosphorylating): Desal_1910, Desal_3742.
7. 3-Phospho-D-glyceroyl phosphate <=> 3-Phospho-D-glycerate. ATP + 3-Phospho-D-glycerate <=> ADP + 3-Phospho-D-glyceroyl phosphate (R01512, EC 2.7.2.3). Catalysed by phosphoglycerate kinase: Desal_1935.
8. 3-Phospho-D-glycerate <=> 2-Phospho-D-glycerate. 2-Phospho-D-glycerate <=> 3-Phospho-D-glycerate (R01518, EC 5.4.2.12). Catalysed by 2,3-bisphosphoglycerate-independent phosphoglycerate mutase: Desal_2491; 2,3-bisphosphoglycerate-independent phosphoglycerate mutase: Desal_2441.
9. 2-Phospho-D-glycerate <=> Phosphoenolpyruvate. 2-Phospho-D-glycerate <=> Phosphoenolpyruvate + H2O (R00658, EC 4.2.1.11). Catalysed by enolase 1/2/3: Desal_3426.
10. Phosphoenolpyruvate => Pyruvate. ATP + Pyruvate <=> ADP + Phosphoenolpyruvate (R00200, EC 2.7.1.40). Catalysed by pyruvate kinase: Desal_2530.

[Pentose phosphate pathway, non-oxidative phase, fructose-6P => ribose-5P (module M00007, complete in this genome)]
1. D-Fructose 6-phosphate + D-Glyceraldehyde 3-phosphate <=> D-Erythrose 4-phosphate + D-Xylulose 5-phosphate (R01067, EC 2.2.1.1). Catalysed by transketolase: Desal_0558, Desal_0559, Desal_0574, Desal_0575, Desal_3668.
2. D-Erythrose 4-phosphate + D-Fructose 6-phosphate <=> Sedoheptulose 7-phosphate + D-Glyceraldehyde 3-phosphate. Sedoheptulose 7-phosphate + D-Glyceraldehyde 3-phosphate <=> D-Erythrose 4-phosphate + D-Fructose 6-phosphate (R08575, EC 2.2.1.2). Catalysed by transaldolase: Desal_1949, Desal_3009.
3. Sedoheptulose 7-phosphate + D-Glyceraldehyde 3-phosphate <=> D-Ribose 5-phosphate + D-Xylulose 5-phosphate (R01641, EC 2.2.1.1). Catalysed by transketolase: Desal_0558, Desal_0559, Desal_0574, Desal_0575, Desal_3668.
4. D-Xylulose 5-phosphate <=> D-Ribulose 5-phosphate. D-Ribulose 5-phosphate <=> D-Xylulose 5-phosphate (R01529, EC 5.1.3.1). Catalysed by ribulose-phosphate 3-epimerase: Desal_1238.
5. D-Ribulose 5-phosphate <=> D-Ribose 5-phosphate. D-Ribose 5-phosphate <=> D-Ribulose 5-phosphate (R01056, EC 5.3.1.6). Catalysed by ribose 5-phosphate isomerase B: Desal_3667.

[Glycine cleavage system (module M00621, complete in this genome)]
1. Glycine + Lipoylprotein <=> [Protein]-S8-aminomethyldihydrolipoyllysine + CO2 (R03425, EC 1.4.4.2). Catalysed by glycine cleavage system P protein (glycine dehydrogenase) subunit 1: Desal_2995; glycine cleavage system P protein (glycine dehydrogenase) subunit 2: Desal_2996.
2. [Protein]-S8-aminomethyldihydrolipoyllysine + Tetrahydrofolate <=> Dihydrolipoylprotein + 5,10-Methylenetetrahydrofolate + Ammonia (R04125, EC 2.1.2.10). Catalysed by glycine cleavage system T protein (aminomethyltransferase): Desal_1927.
3. Dihydrolipoylprotein => Lipoylprotein. Dihydrolipoylprotein + NAD+ <=> Lipoylprotein + NADH + H+ (R03815, EC 1.8.1.4). Catalysed by dihydrolipoyl dehydrogenase: Desal_2997, Desal_3027.
4. From the substrate of step 2: Glycine + Tetrahydrofolate => Ammonia + 5,10-Methylenetetrahydrofolate. Glycine + Tetrahydrofolate + NAD+ <=> 5,10-Methylenetetrahydrofolate + Ammonia + CO2 + NADH + H+ (R01221, EC 1.4.1.27). Catalysed by glycine cleavage system P protein (glycine dehydrogenase) subunit 1: Desal_2995; glycine cleavage system P protein (glycine dehydrogenase) subunit 2: Desal_2996; dihydrolipoyl dehydrogenase: Desal_2997, Desal_3027; glycine cleavage system T protein (aminomethyltransferase): Desal_1927; glycine cleavage system H protein: Desal_2994, Desal_3026.

[Pyruvate oxidation, pyruvate => acetyl-CoA (module M00307, complete in this genome)]
1. Pyruvate + Thiamin diphosphate => 2-(alpha-Hydroxyethyl)thiamine diphosphate. Reaction R00014. No gene is listed for this step.
2. 2-(alpha-Hydroxyethyl)thiamine diphosphate + Enzyme N6-(lipoyl)lysine => [Dihydrolipoyllysine-residue acetyltransferase] S-acetyldihydrolipoyllysine + Thiamin diphosphate. Reaction R03270. No gene is listed for this step.
3. [Dihydrolipoyllysine-residue acetyltransferase] S-acetyldihydrolipoyllysine => Acetyl-CoA + Enzyme N6-(dihydrolipoyl)lysine. Reaction R02569. No gene is listed for this step.
- Alternative to steps 1-3: Pyruvate => Acetyl-CoA. Pyruvate + CoA + NAD+ <=> Acetyl-CoA + CO2 + NADH + H+ (R00209, EC 1.2.1.104). Catalysed by dihydrolipoyl dehydrogenase: Desal_2997, Desal_3027. Alternatively: 2 Reduced ferredoxin + Acetyl-CoA + CO2 + 2 H+ <=> 2 Oxidized ferredoxin + Pyruvate + CoA (R01196, EC 1.2.7.1, 1.2.7.11). Catalysed by 2-oxoglutarate/2-oxoacid ferredoxin oxidoreductase subunit alpha: Desal_1527, Desal_3825; 2-oxoglutarate/2-oxoacid ferredoxin oxidoreductase subunit beta: Desal_1528, Desal_3824; pyruvate-ferredoxin/flavodoxin oxidoreductase: Desal_0729. Alternatively: Pyruvate + CoA + Oxidized flavodoxin <=> Acetyl-CoA + CO2 + Reduced flavodoxin (R10866, EC 1.2.8.1). Catalysed by pyruvate-ferredoxin/flavodoxin oxidoreductase: Desal_0729.
4. Enzyme N6-(dihydrolipoyl)lysine => Enzyme N6-(lipoyl)lysine. Enzyme N6-(dihydrolipoyl)lysine + NAD+ <=> Enzyme N6-(lipoyl)lysine + NADH + H+ (R07618, EC 1.8.1.4). Catalysed by dihydrolipoyl dehydrogenase: Desal_2997, Desal_3027.

[Cysteine biosynthesis, serine => cysteine (module M00021, complete in this genome)]
1. L-Serine => O-Acetyl-L-serine. L-Serine + Acetyl-CoA <=> O-Acetyl-L-serine + CoA (R00586, EC 2.3.1.30). Catalysed by serine O-acetyltransferase: Desal_0137.
2. O-Acetyl-L-serine + Hydrogen sulfide => L-Cysteine. O-Acetyl-L-serine + Hydrogen sulfide <=> L-Cysteine + Acetate (R00897, EC 2.5.1.47). Catalysed by cysteine synthase: Desal_0136.

[Citrate cycle, first carbon oxidation, oxaloacetate => 2-oxoglutarate (module M00010, complete in this genome)]
1. Oxaloacetate + Acetyl-CoA <=> Citrate. Citrate + CoA <=> Acetyl-CoA + H2O + Oxaloacetate (R00351, EC 2.3.3.1). Catalysed by citrate synthase: Desal_0827.
2. Citrate => Isocitrate. Reaction R01325 then R01900 or R01324. No gene is listed for this step.
3. Isocitrate => 2-Oxoglutarate. Isocitrate + NADP+ <=> Oxalosuccinate + NADPH + H+ (R01899, EC 1.1.1.42). Catalysed by isocitrate dehydrogenase: Desal_1093. Then: Oxalosuccinate <=> 2-Oxoglutarate + CO2 (R00268, EC 1.1.1.42). Catalysed by isocitrate dehydrogenase: Desal_1093. Alternatively: Isocitrate + NADP+ <=> 2-Oxoglutarate + CO2 + NADPH + H+ (R00267, EC 1.1.1.42). Catalysed by isocitrate dehydrogenase: Desal_1093.

[Phosphate acetyltransferase-acetate kinase pathway, acetyl-CoA => acetate (module M00579, complete in this genome)]
1. Acetyl-CoA <=> Acetyl phosphate. Acetyl-CoA + Orthophosphate <=> CoA + Acetyl phosphate (R00230, EC 2.3.1.8). Catalysed by phosphate acetyltransferase: Desal_0727, Desal_2570.
2. Acetyl phosphate <=> Acetate. ATP + Acetate <=> ADP + Acetyl phosphate (R00315, EC 2.7.2.1). Catalysed by acetate kinase: Desal_2569.

[Reductive pentose phosphate cycle (Calvin cycle) (module M00165, partly present)]
1. CO2 + D-Ribulose 1,5-bisphosphate => 3-Phospho-D-glycerate. Reaction R00024. No gene is listed for this step.
2. 3-Phospho-D-glycerate <=> 3-Phospho-D-glyceroyl phosphate. Reaction R01512 (Desal_1935), as in step 7 of module M00001.
3. 3-Phospho-D-glyceroyl phosphate <=> D-Glyceraldehyde 3-phosphate. Reaction R01061 (Desal_1910, Desal_3742), as in step 6 of module M00001.
4. D-Glyceraldehyde 3-phosphate <=> Glycerone phosphate. Reaction R01015 (Desal_1936), as in step 5 of module M00001.
5. D-Glyceraldehyde 3-phosphate + Glycerone phosphate <=> D-Fructose 1,6-bisphosphate. Reaction R01068 (Desal_1911, Desal_3250, Desal_3065), as in step 4 of module M00001.
6. D-Fructose 1,6-bisphosphate => D-Fructose 6-phosphate. D-Fructose 1,6-bisphosphate + H2O <=> D-Fructose 6-phosphate + Orthophosphate (R00762, EC 3.1.3.11). Catalysed by fructose-1,6-bisphosphatase II: Desal_3575; fructose-1,6-bisphosphatase I: Desal_1815.
7. D-Fructose 6-phosphate + D-Glyceraldehyde 3-phosphate <=> D-Erythrose 4-phosphate + D-Xylulose 5-phosphate. Reaction R01067 (Desal_0558, Desal_0559, Desal_0574, Desal_0575, Desal_3668), as in step 1 of module M00007.
8. D-Erythrose 4-phosphate + Glycerone phosphate => Sedoheptulose 1,7-bisphosphate. Sedoheptulose 1,7-bisphosphate <=> Glycerone phosphate + D-Erythrose 4-phosphate (R01829, EC 4.1.2.13). Catalysed by fructose-bisphosphate aldolase, class II: Desal_1911; fructose-bisphosphate aldolase, class I: Desal_3250.
9. From the product of step 7: D-Erythrose 4-phosphate + D-Fructose 6-phosphate <=> Sedoheptulose 7-phosphate + D-Glyceraldehyde 3-phosphate. Reaction R08575 (Desal_1949, Desal_3009), as in step 2 of module M00007.
10. From the product of step 8: Sedoheptulose 1,7-bisphosphate => Sedoheptulose 7-phosphate. Reaction R01845. No gene is listed for this step.
11. Sedoheptulose 7-phosphate + D-Glyceraldehyde 3-phosphate <=> D-Ribose 5-phosphate + D-Xylulose 5-phosphate. Reaction R01641 (Desal_0558, Desal_0559, Desal_0574, Desal_0575, Desal_3668), as in step 3 of module M00007.
12. D-Ribose 5-phosphate <=> D-Ribulose 5-phosphate. Reaction R01056 (Desal_3667), as in step 5 of module M00007.
13. From the product of step 11: D-Xylulose 5-phosphate <=> D-Ribulose 5-phosphate. Reaction R01529 (Desal_1238), as in step 4 of module M00007.
14. D-Ribulose 5-phosphate => D-Ribulose 1,5-bisphosphate. Reaction R01523. No gene is listed for this step.

[Further reactions]
- Acetyl-CoA => Malonyl-CoA. ATP + Acetyl-CoA + HCO3- <=> ADP + Orthophosphate + Malonyl-CoA (R00742, EC 6.4.1.2). Catalysed by acetyl-CoA carboxylase carboxyl transferase subunit alpha: Desal_2328, Desal_2841.
- Fumarate <=> (S)-Malate. (S)-Malate <=> Fumarate + H2O (R01082, EC 4.2.1.2). Catalysed by fumarate hydratase subunit alpha: Desal_0723; fumarate hydratase subunit beta: Desal_0724.
- Pyruvate => Phosphoenolpyruvate. ATP + Pyruvate + H2O <=> AMP + Phosphoenolpyruvate + Orthophosphate (R00199, EC 2.7.9.2). Catalysed by pyruvate, water dikinase: Desal_1864, Desal_2037, Desal_2198, Desal_2375, Desal_2676.
- Succinate <=> Succinyl-CoA. ATP + Succinate + CoA <=> ADP + Orthophosphate + Succinyl-CoA (R00405, EC 6.2.1.5). Catalysed by succinyl-CoA synthetase alpha subunit: Desal_2045.
- Pyruvate => Oxaloacetate. ATP + Pyruvate + HCO3- <=> ADP + Orthophosphate + Oxaloacetate (R00344, EC 6.4.1.1). Catalysed by pyruvate carboxylase subunit B: Desal_0778.
- Succinyl-CoA <=> 2-Oxoglutarate. 2 Reduced ferredoxin + Succinyl-CoA + CO2 + 2 H+ <=> 2 Oxidized ferredoxin + 2-Oxoglutarate + CoA (R01197, EC 1.2.7.11, 1.2.7.3). Catalysed by 2-oxoglutarate/2-oxoacid ferredoxin oxidoreductase subunit alpha: Desal_1527, Desal_3825; 2-oxoglutarate/2-oxoacid ferredoxin oxidoreductase subunit beta: Desal_1528, Desal_3824; 2-oxoglutarate ferredoxin oxidoreductase subunit delta: Desal_1526, Desal_3826; 2-oxoglutarate ferredoxin oxidoreductase subunit gamma: Desal_1529, Desal_3823.
- Glycine => L-Serine. 5,10-Methylenetetrahydrofolate + Glycine + H2O <=> Tetrahydrofolate + L-Serine (R00945, EC 2.1.2.1). Catalysed by glycine hydroxymethyltransferase: Desal_0657, Desal_1305.
- Hydroxypyruvate => D-Glycerate. D-Glycerate + NAD+ <=> Hydroxypyruvate + NADH + H+ (R01388, EC 1.1.1.29). Catalysed by glycerate dehydrogenase: Desal_2628.
- D-Glycerate => 2-Phospho-D-glycerate. D-Glycerate + ATP <=> 2-Phospho-D-glycerate + ADP (R08572, EC 2.7.1.165). Catalysed by glycerate 2-kinase: Desal_0037.
- CO2 <=> Formylmethanofuran. Formylmethanofuran + 2 Oxidized ferredoxin + H2O <=> Methanofuran + 2 Reduced ferredoxin + CO2 + 2 H+ (R03015, EC 1.2.7.12). Catalysed by formylmethanofuran dehydrogenase subunit E: Desal_0072, Desal_0380, Desal_2666.
- Coenzyme M 7-mercaptoheptanoylthreonine-phosphate heterodisulfide => Coenzyme B + Coenzyme M. Coenzyme B + Coenzyme M + 2 Oxidized ferredoxin <=> Coenzyme M 7-mercaptoheptanoylthreonine-phosphate heterodisulfide + 2 Reduced ferredoxin + 2 H+ (R11931, EC 1.8.7.3). Catalysed by heterodisulfide reductase subunit A2: Desal_0600; heterodisulfide reductase subunit B2: Desal_0601; heterodisulfide reductase subunit C2: Desal_0602.
- Coenzyme M 7-mercaptoheptanoylthreonine-phosphate heterodisulfide => Coenzyme B + Coenzyme M. Coenzyme B + Coenzyme M + 2 Coenzyme F420 + 2 Reduced ferredoxin + 2 H+ <=> Coenzyme M 7-mercaptoheptanoylthreonine-phosphate heterodisulfide + 2 Reduced coenzyme F420 + 2 Oxidized ferredoxin (R11928, EC 1.8.98.4). Catalysed by heterodisulfide reductase subunit A2: Desal_0600; heterodisulfide reductase subunit B2: Desal_0601; heterodisulfide reductase subunit C2: Desal_0602.
- Coenzyme M 7-mercaptoheptanoylthreonine-phosphate heterodisulfide => Coenzyme B + Coenzyme M. Coenzyme B + Coenzyme M + 2 Reduced ferredoxin + 2 H+ <=> Coenzyme M 7-mercaptoheptanoylthreonine-phosphate heterodisulfide + 2 Oxidized ferredoxin + 2 Hydrogen (R11943, EC 1.8.98.5). Catalysed by heterodisulfide reductase subunit A2: Desal_0600; heterodisulfide reductase subunit B2: Desal_0601; heterodisulfide reductase subunit C2: Desal_0602; F420-non-reducing hydrogenase iron-sulfur subunit: Desal_0599.
- Coenzyme M 7-mercaptoheptanoylthreonine-phosphate heterodisulfide => Coenzyme B + Coenzyme M. Coenzyme B + Coenzyme M + 2 Reduced ferredoxin + 2 CO2 + 2 H+ <=> Coenzyme M 7-mercaptoheptanoylthreonine-phosphate heterodisulfide + 2 Oxidized ferredoxin + 2 Formate (R11944, EC 1.8.98.6). Catalysed by formate dehydrogenase (coenzyme F420) beta subunit: Desal_0598; heterodisulfide reductase subunit A2: Desal_0600; heterodisulfide reductase subunit B2: Desal_0601; heterodisulfide reductase subunit C2: Desal_0602; F420-non-reducing hydrogenase iron-sulfur subunit: Desal_0599.
- Acetate => Acetyl-CoA. ATP + Acetate + CoA <=> AMP + Diphosphate + Acetyl-CoA (R00235, EC 6.2.1.1). Catalysed by acetyl-CoA synthetase: Desal_0092, Desal_0152, Desal_2829, Desal_3683.
- CO2 <=> CO. CO + H2O + 2 Oxidized ferredoxin <=> CO2 + 2 Reduced ferredoxin + 2 H+ (R07157, EC 1.2.7.4). Catalysed by anaerobic carbon-monoxide dehydrogenase iron sulfur subunit: Desal_1631; anaerobic carbon-monoxide dehydrogenase catalytic subunit: Desal_2508.
- CO2 => Formate. Formate + NADP+ <=> CO2 + NADPH + H+ (R00134, EC 1.17.1.10). Catalysed by formate dehydrogenase (NADP+) beta subunit: Desal_0925, Desal_1735.
- CO2 => Formate. CO2 + Hydrogen <=> Formate (R12754, EC 1.17.98.5, 1.17.98.-). Catalysed by iron hydrogenase HydA2: Desal_0363; FeS-containing electron transfer protein: Desal_0362.
- 10-Formyltetrahydrofolate => 5,10-Methenyltetrahydrofolate. 5,10-Methenyltetrahydrofolate + H2O <=> 10-Formyltetrahydrofolate + H+ (R01655, EC 3.5.4.9). Catalysed by methylenetetrahydrofolate dehydrogenase (NADP+) / methenyltetrahydrofolate cyclohydrolase: Desal_3423.
- 5,10-Methenyltetrahydrofolate => 5,10-Methylenetetrahydrofolate. 5,10-Methylenetetrahydrofolate + NADP+ <=> 5,10-Methenyltetrahydrofolate + NADPH (R01220, EC 1.5.1.5). Catalysed by methylenetetrahydrofolate dehydrogenase (NADP+) / methenyltetrahydrofolate cyclohydrolase: Desal_3423.
- 5,10-Methylenetetrahydrofolate => 5-Methyltetrahydrofolate. 5-Methyltetrahydrofolate + NAD+ <=> 5,10-Methylenetetrahydrofolate + NADH + H+ (R07168, EC 1.5.1.54). Catalysed by methylenetetrahydrofolate reductase (NADH): Desal_0814, Desal_2300.
- Oxaloacetate => Phosphoenolpyruvate. ATP + Oxaloacetate <=> ADP + Phosphoenolpyruvate + CO2 (R00341, EC 4.1.1.49). Catalysed by phosphoenolpyruvate carboxykinase (ATP): Desal_0782.
- (S)-Malate <=> Pyruvate + CO2. (S)-Malate + NADP+ <=> Pyruvate + CO2 + NADPH + H+ (R00216, EC 1.1.1.40). Catalysed by malate dehydrogenase (oxaloacetate-decarboxylating)(NADP+): Desal_0725.
- O-Phospho-L-serine => L-Serine. O-Phospho-L-serine + H2O <=> L-Serine + Orthophosphate (R00582, EC 3.1.3.3). Catalysed by phosphoserine phosphatase: Desal_0115.
- D-Ribose 5-phosphate <=> 5-Phospho-alpha-D-ribose 1-diphosphate. ATP + D-Ribose 5-phosphate <=> AMP + 5-Phospho-alpha-D-ribose 1-diphosphate (R01049, EC 2.7.6.1). Catalysed by ribose-phosphate pyrophosphokinase: Desal_2925.
- D-Glyceraldehyde => D-Glycerate. D-Glyceraldehyde + H2O + Oxidized ferredoxin <=> D-Glycerate + H+ + Reduced ferredoxin (R08571, EC 1.2.7.5). Catalysed by aldehyde:ferredoxin oxidoreductase: Desal_0517, Desal_1641, Desal_3753.
- 2-Oxoglutarate => Succinyl-CoA. 2-Oxoglutarate + CoA + NAD+ <=> Succinyl-CoA + CO2 + NADH + H+ (R08549, EC 1.2.1.105). Catalysed by dihydrolipoyl dehydrogenase: Desal_2997, Desal_3027.
- alpha-D-Glucose 6-phosphate <=> beta-D-Fructose 6-phosphate (R02740, EC 5.3.1.9). Catalysed by glucose-6-phosphate isomerase: Desal_3771.
- L-Serine => Ammonia + Pyruvate. L-Serine <=> Pyruvate + Ammonia (R00220, EC 4.3.1.17). Catalysed by L-serine dehydratase: Desal_0783, Desal_2312.
- Formylmethanofuran => Formate. Formylmethanofuran + H2O <=> Formate + Methanofuran (R08060, EC 1.2.7.12). Catalysed by formylmethanofuran dehydrogenase subunit E: Desal_0072, Desal_0380, Desal_2666.
- Formate => CO2. Formate + NAD+ <=> H+ + CO2 + NADH (R00519, EC 1.17.1.9). Catalysed by formate dehydrogenase major subunit: Desal_1924, Desal_2659; formate dehydrogenase iron-sulfur subunit: Desal_0829, Desal_1377, Desal_1923, Desal_2658; formate dehydrogenase subunit gamma: Desal_0373.
- Formate => CO2. Formate + Coenzyme F420 <=> CO2 + Reduced coenzyme F420 (R10797, EC 1.17.98.3). Catalysed by formate dehydrogenase (coenzyme F420) beta subunit: Desal_0598.

[Modules complete in this genome]
- Cysteine biosynthesis, serine => cysteine (M00021)
- Citrate cycle, first carbon oxidation, oxaloacetate => 2-oxoglutarate (M00010)
- Glycolysis, core module involving three-carbon compounds (M00002)
- PRPP biosynthesis, ribose-5P => PRPP (M00005)
- Glycolysis (Embden-Meyerhof pathway), glucose => pyruvate (M00001)
- Pentose phosphate pathway, non-oxidative phase, fructose-6P => ribose-5P (M00007)
- Glycine cleavage system (M00621)
- Phosphate acetyltransferase-acetate kinase pathway, acetyl-CoA => acetate (M00579)
- Pyruvate oxidation, pyruvate => acetyl-CoA (M00307)
